Pathway: Biosynthesis of amino acids - Xylella fastidiosa subsp. sandyi Ann-1
KEGG pathway xfs01230
Organism: Xylella fastidiosa subsp. sandyi Ann-1 (Prokaryotes > Bacteria > other Gammaproteobacteria > Xylella)
The steps and any description are KEGG's general ones. This genome's genes are matched to them by orthology.
Class: Pathway map

This map presents a modular architecture of the biosynthesis pathways of twenty amino acids, which may be viewed as consisting of the core part and its extensions. The core part is the KEGG module for conversion of three-carbon compounds from glyceraldehyde-3P to pyruvate, together with the pathways around serine and glycine. This KEGG module is the most conserved one in the KEGG MODULE database and is found in almost all the completely sequenced genomes. The extensions are the pathways containing the reaction modules RM001, RM033, RM032, and RM002 for biosynthesis of branched-chain amino acids (left) and basic amino acids (bottom), and the pathways for biosynthesis of histidine and aromatic amino acids (top right). It is interesting to note that the so-called essential amino acids that cannot be synthesized in human and other organisms generally appear in these extensions. Furthermore, the bottom extension of basic amino acids appears to be most divergent containing multiple pathways for lysine biosynthesis and multiple gene sets for arginine biosynthesis.

Valine/isoleucine biosynthesis, pyruvate => valine / 2-oxobutanoate => isoleucine (module M00019, complete in this genome):
Step 1: Pyruvate => (S)-2-Acetolactate. (S)-2-Acetolactate + CO2 <=> 2 Pyruvate (R00226, EC 2.2.1.6). Catalysed by acetolactate synthase I/II/III large subunit: D934_07435; acetolactate synthase II small subunit: D934_07430.
Step 2: (S)-2-Acetolactate <=> 3-Hydroxy-3-methyl-2-oxobutanoic acid (R05071, EC 1.1.1.86). Catalysed by ketol-acid reductoisomerase: D934_07440.
Step 3: 3-Hydroxy-3-methyl-2-oxobutanoic acid => (R)-2,3-Dihydroxy-3-methylbutanoate. (R)-2,3-Dihydroxy-3-methylbutanoate + NADP+ <=> 3-Hydroxy-3-methyl-2-oxobutanoic acid + NADPH + H+ (R04440, EC 1.1.1.86). Catalysed by ketol-acid reductoisomerase: D934_07440.
* Alternative to steps 2-3: (S)-2-Acetolactate => (R)-2,3-Dihydroxy-3-methylbutanoate. (R)-2,3-Dihydroxy-3-methylbutanoate + NADP+ <=> (S)-2-Acetolactate + NADPH + H+ (R04439, EC 1.1.1.86). Catalysed by ketol-acid reductoisomerase: D934_07440.
Step 4: (R)-2,3-Dihydroxy-3-methylbutanoate => 3-Methyl-2-oxobutanoic acid. (R)-2,3-Dihydroxy-3-methylbutanoate <=> 3-Methyl-2-oxobutanoic acid + H2O (R04441, EC 4.2.1.9). Catalysed by dihydroxy-acid dehydratase: D934_01325.
Step 5: 3-Methyl-2-oxobutanoic acid <=> L-Valine. L-Valine + 2-Oxoglutarate <=> 3-Methyl-2-oxobutanoic acid + L-Glutamate (R01214, EC 2.6.1.42). Catalysed by branched-chain amino acid aminotransferase: D934_09925.
Step 6: New starting compound: 2-Oxobutanoate => (S)-2-Aceto-2-hydroxybutanoate. Pyruvate + 2-Oxobutanoate <=> (S)-2-Aceto-2-hydroxybutanoate + CO2 (R08648, EC 2.2.1.6). Catalysed by acetolactate synthase I/II/III large subunit: D934_07435; acetolactate synthase II small subunit: D934_07430.
Step 7: (S)-2-Aceto-2-hydroxybutanoate <=> (R)-3-Hydroxy-3-methyl-2-oxopentanoate (R05069, EC 1.1.1.86). Catalysed by ketol-acid reductoisomerase: D934_07440.
Step 8: (R)-3-Hydroxy-3-methyl-2-oxopentanoate => (R)-2,3-Dihydroxy-3-methylpentanoate. (R)-2,3-Dihydroxy-3-methylpentanoate + NADP+ <=> (R)-3-Hydroxy-3-methyl-2-oxopentanoate + NADPH + H+ (R05068, EC 1.1.1.86). Catalysed by ketol-acid reductoisomerase: D934_07440.
Step 9: (R)-2,3-Dihydroxy-3-methylpentanoate => (S)-3-Methyl-2-oxopentanoic acid. (R)-2,3-Dihydroxy-3-methylpentanoate <=> (S)-3-Methyl-2-oxopentanoic acid + H2O (R05070, EC 4.2.1.9). Catalysed by dihydroxy-acid dehydratase: D934_01325.
Step 10: (S)-3-Methyl-2-oxopentanoic acid <=> L-Isoleucine. L-Isoleucine + 2-Oxoglutarate <=> (S)-3-Methyl-2-oxopentanoic acid + L-Glutamate (R02199, EC 2.6.1.42). Catalysed by branched-chain amino acid aminotransferase: D934_09925.

Lysine biosynthesis, succinyl-DAP pathway, aspartate => lysine (module M00016, complete in this genome):
Step 1: L-Aspartate => 4-Phospho-L-aspartate. ATP + L-Aspartate <=> ADP + 4-Phospho-L-aspartate (R00480, EC 2.7.2.4). Catalysed by bifunctional aspartokinase / homoserine dehydrogenase 1: D934_05890; bifunctional diaminopimelate decarboxylase / aspartate kinase: D934_03155.
Step 2: 4-Phospho-L-aspartate => L-Aspartate 4-semialdehyde. L-Aspartate 4-semialdehyde + Orthophosphate + NADP+ <=> 4-Phospho-L-aspartate + NADPH + H+ (R02291, EC 1.2.1.11). Catalysed by aspartate-semialdehyde dehydrogenase: D934_04310.
Step 3: L-Aspartate 4-semialdehyde => (2S,4S)-4-Hydroxy-2,3,4,5-tetrahydrodipicolinate. L-Aspartate 4-semialdehyde + Pyruvate <=> (2S,4S)-4-Hydroxy-2,3,4,5-tetrahydrodipicolinate + H2O (R10147, EC 4.3.3.7). Catalysed by 4-hydroxy-tetrahydrodipicolinate synthase: D934_05375.
Step 4: (2S,4S)-4-Hydroxy-2,3,4,5-tetrahydrodipicolinate => 2,3,4,5-Tetrahydrodipicolinate. 2,3,4,5-Tetrahydrodipicolinate + NAD+ + H2O <=> (2S,4S)-4-Hydroxy-2,3,4,5-tetrahydrodipicolinate + NADH + H+ (R04198, EC 1.17.1.8). Catalysed by 4-hydroxy-tetrahydrodipicolinate reductase: D934_03100. Alternatively: 2,3,4,5-Tetrahydrodipicolinate + NADP+ + H2O <=> (2S,4S)-4-Hydroxy-2,3,4,5-tetrahydrodipicolinate + NADPH + H+ (R04199, EC 1.17.1.8). Catalysed by 4-hydroxy-tetrahydrodipicolinate reductase: D934_03100.
Step 5: 2,3,4,5-Tetrahydrodipicolinate => N-Succinyl-2-L-amino-6-oxoheptanedioate. Succinyl-CoA + 2,3,4,5-Tetrahydrodipicolinate + H2O <=> CoA + N-Succinyl-2-L-amino-6-oxoheptanedioate (R04365, EC 2.3.1.117). Catalysed by 2,3,4,5-tetrahydropyridine-2,6-dicarboxylate N-succinyltransferase: D934_01390.
Step 6: N-Succinyl-2-L-amino-6-oxoheptanedioate => N-Succinyl-LL-2,6-diaminoheptanedioate. N-Succinyl-LL-2,6-diaminoheptanedioate + 2-Oxoglutarate <=> N-Succinyl-2-L-amino-6-oxoheptanedioate + L-Glutamate (R04475, EC 2.6.1.17). Catalysed by acetylornithine/N-succinyldiaminopimelate aminotransferase: D934_04785.
Step 7: N-Succinyl-LL-2,6-diaminoheptanedioate => LL-2,6-Diaminoheptanedioate. N-Succinyl-LL-2,6-diaminoheptanedioate + H2O <=> Succinate + LL-2,6-Diaminoheptanedioate (R02734, EC 3.5.1.18). Catalysed by succinyl-diaminopimelate desuccinylase: D934_01400.
Step 8: LL-2,6-Diaminoheptanedioate <=> meso-2,6-Diaminoheptanedioate (R02735, EC 5.1.1.7). Catalysed by diaminopimelate epimerase: D934_05025.
Step 9: meso-2,6-Diaminoheptanedioate => L-Lysine. meso-2,6-Diaminoheptanedioate <=> L-Lysine + CO2 (R00451, EC 4.1.1.20). Catalysed by bifunctional diaminopimelate decarboxylase / aspartate kinase: D934_03155.

Histidine biosynthesis, PRPP => histidine (module M00026, complete in this genome):
Step 1: 5-Phospho-alpha-D-ribose 1-diphosphate => 1-(5-Phospho-D-ribosyl)-ATP. 1-(5-Phospho-D-ribosyl)-ATP + Diphosphate <=> ATP + 5-Phospho-alpha-D-ribose 1-diphosphate (R01071, EC 2.4.2.17). Catalysed by ATP phosphoribosyltransferase: D934_05860.
Step 2: 1-(5-Phospho-D-ribosyl)-ATP => Phosphoribosyl-AMP. 1-(5-Phospho-D-ribosyl)-ATP + H2O <=> Phosphoribosyl-AMP + Diphosphate (R04035, EC 3.6.1.31). Catalysed by phosphoribosyl-AMP cyclohydrolase / phosphoribosyl-ATP pyrophosphohydrolase: D934_05825.
Step 3: Phosphoribosyl-AMP => 5-(5-Phospho-D-ribosylaminoformimino)-1-(5-phosphoribosyl)-imidazole-4-carboxamide. Phosphoribosyl-AMP + H2O <=> 5-(5-Phospho-D-ribosylaminoformimino)-1-(5-phosphoribosyl)-imidazole-4-carboxamide (R04037, EC 3.5.4.19). Catalysed by phosphoribosyl-AMP cyclohydrolase / phosphoribosyl-ATP pyrophosphohydrolase: D934_05825.
Step 4: 5-(5-Phospho-D-ribosylaminoformimino)-1-(5-phosphoribosyl)-imidazole-4-carboxamide <=> N-(5'-Phospho-D-1'-ribulosylformimino)-5-amino-1-(5''-phospho-D-ribosyl)-4-imidazolecarboxamide (R04640, EC 5.3.1.16). Catalysed by phosphoribosylformimino-5-aminoimidazole carboxamide ribotide isomerase: D934_05835.
Step 5: N-(5'-Phospho-D-1'-ribulosylformimino)-5-amino-1-(5''-phospho-D-ribosyl)-4-imidazolecarboxamide => D-erythro-1-(Imidazol-4-yl)glycerol 3-phosphate. N-(5'-Phospho-D-1'-ribulosylformimino)-5-amino-1-(5''-phospho-D-ribosyl)-4-imidazolecarboxamide + L-Glutamine <=> D-erythro-1-(Imidazol-4-yl)glycerol 3-phosphate + 1-(5'-Phosphoribosyl)-5-amino-4-imidazolecarboxamide + L-Glutamate (R04558, EC 4.3.2.10). Catalysed by imidazole glycerol-phosphate synthase subunit HisF: D934_05830; imidazole glycerol-phosphate synthase subunit HisH: D934_05840.
Step 6: D-erythro-1-(Imidazol-4-yl)glycerol 3-phosphate => 3-(Imidazol-4-yl)-2-oxopropyl phosphate. D-erythro-1-(Imidazol-4-yl)glycerol 3-phosphate <=> 3-(Imidazol-4-yl)-2-oxopropyl phosphate + H2O (R03457, EC 4.2.1.19). Catalysed by imidazoleglycerol-phosphate dehydratase / histidinol-phosphatase: D934_05845.
Step 7: 3-(Imidazol-4-yl)-2-oxopropyl phosphate => L-Histidinol phosphate. L-Histidinol phosphate + 2-Oxoglutarate <=> 3-(Imidazol-4-yl)-2-oxopropyl phosphate + L-Glutamate (R03243, EC 2.6.1.9). Catalysed by histidinol-phosphate aminotransferase: D934_05850.
Step 8: L-Histidinol phosphate => L-Histidinol. L-Histidinol phosphate + H2O <=> L-Histidinol + Orthophosphate (R03013, EC 3.1.3.15). Catalysed by imidazoleglycerol-phosphate dehydratase / histidinol-phosphatase: D934_05845.
Step 9: L-Histidinol => L-Histidinal. L-Histidinol + NAD+ <=> L-Histidinal + NADH + H+ (R03012, EC 1.1.1.23). Catalysed by histidinol dehydrogenase: hisD (D934_05855).
Step 10: L-Histidinal => L-Histidine. L-Histidinal + H2O + NAD+ <=> L-Histidine + NADH + H+ (R01163, EC 1.1.1.23). Catalysed by histidinol dehydrogenase: hisD.

Arginine biosynthesis, glutamate => acetylcitrulline => arginine (module M00845, complete in this genome):
Step 1: L-Glutamate => N-Acetyl-L-glutamate. Acetyl-CoA + L-Glutamate <=> CoA + N-Acetyl-L-glutamate (R00259, EC 2.3.1.1). Catalysed by bifunctional N-acetylglutamate synthase/kinase: D934_02535.
Step 2: N-Acetyl-L-glutamate => N-Acetyl-L-glutamate 5-phosphate. ATP + N-Acetyl-L-glutamate <=> ADP + N-Acetyl-L-glutamate 5-phosphate (R02649, EC 2.7.2.8). Catalysed by bifunctional N-acetylglutamate synthase/kinase: D934_02535.
Step 3: N-Acetyl-L-glutamate 5-phosphate => N-Acetyl-L-glutamate 5-semialdehyde. N-Acetyl-L-glutamate 5-semialdehyde + Orthophosphate + NADP+ <=> N-Acetyl-L-glutamate 5-phosphate + NADPH + H+ (R03443, EC 1.2.1.38). Catalysed by N-acetyl-gamma-glutamyl-phosphate reductase: D934_02540.
Step 4: N-Acetyl-L-glutamate 5-semialdehyde => N-Acetylornithine. N-Acetylornithine + 2-Oxoglutarate <=> N-Acetyl-L-glutamate 5-semialdehyde + L-Glutamate (R02283, EC 2.6.1.11). Catalysed by acetylornithine/N-succinyldiaminopimelate aminotransferase: D934_04785.
Step 5: N-Acetylornithine + Carbamoyl phosphate => N-Acetyl-L-citrulline. Carbamoyl phosphate + N-Acetylornithine <=> Orthophosphate + N-Acetyl-L-citrulline (R07245, EC 2.1.3.9). Catalysed by N-acetylornithine carbamoyltransferase: D934_02520.
Step 6: N-Acetyl-L-citrulline => L-Citrulline. N-Acetyl-L-citrulline + H2O <=> Acetate + L-Citrulline (R09107, EC 3.5.1.16). Catalysed by acetylornithine deacetylase: D934_02530.
Step 7: L-Citrulline + L-Aspartate => N-(L-Arginino)succinate. ATP + L-Citrulline + L-Aspartate <=> AMP + Diphosphate + N-(L-Arginino)succinate (R01954, EC 6.3.4.5). Catalysed by argininosuccinate synthase: D934_02525.
Step 8: N-(L-Arginino)succinate => L-Arginine + Fumarate. N-(L-Arginino)succinate <=> Fumarate + L-Arginine (R01086, EC 4.3.2.1). Catalysed by argininosuccinate lyase: D934_02545.

Tryptophan biosynthesis, chorismate => tryptophan (module M00023, complete in this genome):
Step 1: Chorismate => Anthranilate. Chorismate + Ammonia <=> Anthranilate + Pyruvate + H2O (R00985, EC 4.1.3.27). Catalysed by anthranilate synthase component I: D934_01850, D934_09535; anthranilate synthase component II: D934_01855, D934_09540. Alternatively: Chorismate + L-Glutamine <=> Anthranilate + Pyruvate + L-Glutamate (R00986, EC 4.1.3.27). Catalysed by anthranilate synthase component I: D934_01850, D934_09535; anthranilate synthase component II: D934_01855, D934_09540.
Step 2: Anthranilate => N-(5-Phospho-D-ribosyl)anthranilate. N-(5-Phospho-D-ribosyl)anthranilate + Diphosphate <=> Anthranilate + 5-Phospho-alpha-D-ribose 1-diphosphate (R01073, EC 2.4.2.18). Catalysed by anthranilate phosphoribosyltransferase: trpD (D934_01860).
Step 3: N-(5-Phospho-D-ribosyl)anthranilate <=> 1-(2-Carboxyphenylamino)-1-deoxy-D-ribulose 5-phosphate (R03509, EC 5.3.1.24). Catalysed by phosphoribosylanthranilate isomerase: D934_04325.
Step 4: 1-(2-Carboxyphenylamino)-1-deoxy-D-ribulose 5-phosphate => Indoleglycerol phosphate. 1-(2-Carboxyphenylamino)-1-deoxy-D-ribulose 5-phosphate <=> Indoleglycerol phosphate + CO2 + H2O (R03508, EC 4.1.1.48). Catalysed by indole-3-glycerol phosphate synthase: trpC (D934_01865).
Step 5: Indoleglycerol phosphate => L-Tryptophan. L-Serine + Indoleglycerol phosphate <=> L-Tryptophan + D-Glyceraldehyde 3-phosphate + H2O (R02722, EC 4.2.1.20). Catalysed by tryptophan synthase alpha chain: trpA (D934_04340); tryptophan synthase beta chain: D934_04335.

Glycolysis, core module involving three-carbon compounds (module M00002, complete in this genome):
Step 1: Glycerone phosphate <=> D-Glyceraldehyde 3-phosphate. D-Glyceraldehyde 3-phosphate <=> Glycerone phosphate (R01015, EC 5.3.1.1). Catalysed by triosephosphate isomerase (TIM): D934_02285.
Step 2: D-Glyceraldehyde 3-phosphate <=> 3-Phospho-D-glyceroyl phosphate. D-Glyceraldehyde 3-phosphate + Orthophosphate + NAD+ <=> 3-Phospho-D-glyceroyl phosphate + NADH + H+ (R01061, EC 1.2.1.12). Catalysed by glyceraldehyde 3-phosphate dehydrogenase (phosphorylating): D934_08240.
Step 3: 3-Phospho-D-glyceroyl phosphate <=> 3-Phospho-D-glycerate. ATP + 3-Phospho-D-glycerate <=> ADP + 3-Phospho-D-glyceroyl phosphate (R01512, EC 2.7.2.3). Catalysed by phosphoglycerate kinase: D934_13080.
Step 4: 3-Phospho-D-glycerate <=> 2-Phospho-D-glycerate. 2-Phospho-D-glycerate <=> 3-Phospho-D-glycerate (R01518, EC 5.4.2.11). Catalysed by 2,3-bisphosphoglycerate-dependent phosphoglycerate mutase: gpmA (D934_09425).
Step 5: 2-Phospho-D-glycerate <=> Phosphoenolpyruvate. 2-Phospho-D-glycerate <=> Phosphoenolpyruvate + H2O (R00658, EC 4.2.1.11). Catalysed by enolase 1/2/3: eno (D934_03935).
Step 6: Phosphoenolpyruvate => Pyruvate. ATP + Pyruvate <=> ADP + Phosphoenolpyruvate (R00200, EC 2.7.1.40). Catalysed by pyruvate kinase: D934_13075.

Threonine biosynthesis, aspartate => homoserine => threonine (module M00018, complete in this genome):
Step 1: L-Aspartate => 4-Phospho-L-aspartate. Reaction R00480 (D934_05890, D934_03155), as in step 1 of module M00016.
Step 2: 4-Phospho-L-aspartate => L-Aspartate 4-semialdehyde. Reaction R02291 (D934_04310), as in step 2 of module M00016.
Step 3: L-Aspartate 4-semialdehyde => L-Homoserine. L-Homoserine + NAD+ <=> L-Aspartate 4-semialdehyde + NADH + H+ (R01773, EC 1.1.1.3). Catalysed by bifunctional aspartokinase / homoserine dehydrogenase 1: D934_05890. Alternatively: L-Homoserine + NADP+ <=> L-Aspartate 4-semialdehyde + NADPH + H+ (R01775, EC 1.1.1.3). Catalysed by bifunctional aspartokinase / homoserine dehydrogenase 1: D934_05890.
Step 4: L-Homoserine => O-Phospho-L-homoserine. ATP + L-Homoserine <=> ADP + O-Phospho-L-homoserine (R01771, EC 2.7.1.39). Catalysed by homoserine kinase: D934_05885.
Step 5: O-Phospho-L-homoserine => L-Threonine. O-Phospho-L-homoserine + H2O <=> L-Threonine + Orthophosphate (R01466, EC 4.2.3.1). Catalysed by threonine synthase: D934_05880.

Citrate cycle, first carbon oxidation, oxaloacetate => 2-oxoglutarate (module M00010, complete in this genome):
Step 1: Oxaloacetate + Acetyl-CoA => Citrate. Citrate + CoA <=> Acetyl-CoA + H2O + Oxaloacetate (R00351, EC 2.3.3.1). Catalysed by citrate synthase: gltA (D934_10390).
Step 2: Citrate => Isocitrate. Citrate <=> cis-Aconitate + H2O (R01325, EC 4.2.1.3). Catalysed by aconitate hydratase 2 / 2-methylisocitrate dehydratase: D934_02220; aconitate hydratase A / 2-methylisocitrate dehydratase: D934_02205. Then: Isocitrate <=> cis-Aconitate + H2O (R01900, EC 4.2.1.3). Catalysed by aconitate hydratase 2 / 2-methylisocitrate dehydratase: D934_02220; aconitate hydratase A / 2-methylisocitrate dehydratase: D934_02205. Alternatively: Citrate <=> Isocitrate (R01324, EC 4.2.1.3). Catalysed by aconitate hydratase 2 / 2-methylisocitrate dehydratase: D934_02220; aconitate hydratase A / 2-methylisocitrate dehydratase: D934_02205.
Step 3: Isocitrate => 2-Oxoglutarate. Isocitrate + NADP+ <=> Oxalosuccinate + NADPH + H+ (R01899, EC 1.1.1.42). Catalysed by isocitrate dehydrogenase: D934_00480. Then: Oxalosuccinate <=> 2-Oxoglutarate + CO2 (R00268, EC 1.1.1.42). Catalysed by isocitrate dehydrogenase: D934_00480. Alternatively: Isocitrate + NADP+ <=> 2-Oxoglutarate + CO2 + NADPH + H+ (R00267, EC 1.1.1.42). Catalysed by isocitrate dehydrogenase: D934_00480. Alternatively: Isocitrate + NAD+ <=> 2-Oxoglutarate + CO2 + NADH + H+ (R00709, EC 1.1.1.41). Catalysed by isocitrate dehydrogenase (NAD+): D934_00050.

Phenylalanine biosynthesis, chorismate => phenylpyruvate => phenylalanine (module M00024, complete in this genome):
Step 1: Chorismate <=> Prephenate (R01715, EC 5.4.99.5). Catalysed by chorismate mutase: D934_03270; chorismate mutase / prephenate dehydratase: D934_10880.
Step 2: Prephenate => Phenylpyruvate. Prephenate <=> Phenylpyruvate + H2O + CO2 (R01373, EC 4.2.1.51). Catalysed by chorismate mutase / prephenate dehydratase: D934_10880.
Step 3: Phenylpyruvate => L-Phenylalanine. L-Phenylalanine + 2-Oxoglutarate <=> Phenylpyruvate + L-Glutamate (R00694, EC 2.6.1.57, 2.6.1.9). Catalysed by histidinol-phosphate aminotransferase: D934_05850; aromatic-amino-acid transaminase: D934_01055.

Tyrosine biosynthesis, chorismate => HPP => tyrosine (module M00025, complete in this genome):
Step 1: Chorismate => Prephenate. Reaction R01715 (D934_03270, D934_10880), as in step 1 of module M00024.
Step 2: Prephenate => 3-(4-Hydroxyphenyl)pyruvate. Prephenate + NAD+ <=> 3-(4-Hydroxyphenyl)pyruvate + CO2 + NADH + H+ (R01728, EC 1.3.1.12). Catalysed by prephenate dehydrogenase: D934_10935.
Step 3: 3-(4-Hydroxyphenyl)pyruvate => L-Tyrosine. L-Tyrosine + 2-Oxoglutarate <=> 3-(4-Hydroxyphenyl)pyruvate + L-Glutamate (R00734, EC 2.6.1.57, 2.6.1.9). Catalysed by histidinol-phosphate aminotransferase: D934_05850; aromatic-amino-acid transaminase: D934_01055.

Methionine biosynthesis, aspartate => homoserine => methionine (module M00017, partly present):
Step 1: L-Aspartate => 4-Phospho-L-aspartate. Reaction R00480 (D934_05890, D934_03155), as in step 1 of module M00016.
Step 2: 4-Phospho-L-aspartate => L-Aspartate 4-semialdehyde. Reaction R02291 (D934_04310), as in step 2 of module M00016.
Step 3: L-Aspartate 4-semialdehyde => L-Homoserine. Reaction R01773 (D934_05890), as in step 3 of module M00018. Alternatively: Reaction R01775 (D934_05890), as in step 3 of module M00018.
Step 4: L-Homoserine => O-Succinyl-L-homoserine. Succinyl-CoA + L-Homoserine <=> CoA + O-Succinyl-L-homoserine (R01777, EC 2.3.1.46). Catalysed by homoserine O-acetyltransferase/O-succinyltransferase: D934_11510, D934_12905.
Step 5: O-Succinyl-L-homoserine => L-Cystathionine. O-Succinyl-L-homoserine + L-Cysteine <=> L-Cystathionine + Succinate (R03260, EC 2.5.1.48). Catalysed by cystathionine gamma-synthase: D934_12900.
Step 6: From the product of step 3: L-Homoserine => O-Phospho-L-homoserine. Reaction R01771 (D934_05885), as in step 4 of module M00018.
Step 7: O-Phospho-L-homoserine => L-Cystathionine. Reaction R13363. No gene is listed for this step.
Step 8: L-Cystathionine => L-Homocysteine. Reaction R01286. No gene is listed for this step.
Step 9: L-Homocysteine => L-Methionine. 5-Methyltetrahydropteroyltri-L-glutamate + L-Homocysteine <=> Tetrahydropteroyltri-L-glutamate + L-Methionine (R04405, EC 2.1.1.14). Catalysed by 5-methyltetrahydropteroyltriglutamate--homocysteine methyltransferase: D934_06095.

Shikimate pathway, phosphoenolpyruvate + erythrose-4P => chorismate (module M00022, partly present):
Step 1: Phosphoenolpyruvate + D-Erythrose 4-phosphate => 2-Dehydro-3-deoxy-D-arabino-heptonate 7-phosphate. Phosphoenolpyruvate + D-Erythrose 4-phosphate + H2O <=> 2-Dehydro-3-deoxy-D-arabino-heptonate 7-phosphate + Orthophosphate (R01826, EC 2.5.1.54). Catalysed by 3-deoxy-7-phosphoheptulonate synthase: D934_01010.
Step 2: 2-Dehydro-3-deoxy-D-arabino-heptonate 7-phosphate => 3-Dehydroquinate. Reaction R03083. No gene is listed for this step.
Step 3: 3-Dehydroquinate => 3-Dehydroshikimate. 3-Dehydroquinate <=> 3-Dehydroshikimate + H2O (R03084, EC 4.2.1.10). Catalysed by 3-dehydroquinate dehydratase II: D934_01100.
Step 4: 3-Dehydroshikimate => Shikimate. Shikimate + NADP+ <=> 3-Dehydroshikimate + NADPH + H+ (R02413, EC 1.1.1.25). Catalysed by shikimate dehydrogenase: D934_11770.
Step 5: Shikimate => Shikimate 3-phosphate. ATP + Shikimate <=> ADP + Shikimate 3-phosphate (R02412, EC 2.7.1.71). Catalysed by shikimate kinase: D934_04160.
Step 6: Shikimate 3-phosphate => 5-O-(1-Carboxyvinyl)-3-phosphoshikimate. Phosphoenolpyruvate + Shikimate 3-phosphate <=> Orthophosphate + 5-O-(1-Carboxyvinyl)-3-phosphoshikimate (R03460, EC 2.5.1.19). Catalysed by 3-phosphoshikimate 1-carboxyvinyltransferase: D934_10875.
Step 7: 5-O-(1-Carboxyvinyl)-3-phosphoshikimate => Chorismate. 5-O-(1-Carboxyvinyl)-3-phosphoshikimate <=> Chorismate + Orthophosphate (R01714, EC 4.2.3.5). Catalysed by chorismate synthase: D934_04300.

Isoleucine biosynthesis, pyruvate => 2-oxobutanoate (module M00535, partly present):
Step 1: Pyruvate => (R)-2-Methylmalate. Reaction R07399. No gene is listed for this step.
Step 2: (R)-2-Methylmalate => 2-Methylmaleate. (R)-2-Methylmalate <=> 2-Methylmaleate + H2O (R03896, EC 4.2.1.35). Catalysed by 3-isopropylmalate/(R)-2-methylmalate dehydratase large subunit: D934_11090; 3-isopropylmalate/(R)-2-methylmalate dehydratase small subunit: D934_11085.
Step 3: 2-Methylmaleate => D-erythro-3-Methylmalate. 2-Methylmaleate + H2O <=> D-erythro-3-Methylmalate (R03898, EC 4.2.1.35). Catalysed by 3-isopropylmalate/(R)-2-methylmalate dehydratase large subunit: D934_11090; 3-isopropylmalate/(R)-2-methylmalate dehydratase small subunit: D934_11085.
Step 4: D-erythro-3-Methylmalate => 2-Oxobutanoate. 2-Oxobutanoate + CO2 + NADH + H+ <=> D-erythro-3-Methylmalate + NAD+ (R00994, EC 1.1.1.85). Catalysed by 3-isopropylmalate dehydrogenase: D934_11080.

Serine biosynthesis, glycerate-3P => serine (module M00020, partly present):
Step 1: 3-Phospho-D-glycerate <=> 3-Phosphonooxypyruvate. 3-Phospho-D-glycerate + NAD+ <=> 3-Phosphonooxypyruvate + NADH + H+ (R01513, EC 1.1.1.95). Catalysed by D-3-phosphoglycerate dehydrogenase / 2-oxoglutarate reductase: D934_05795.
Step 2: 3-Phosphonooxypyruvate <=> O-Phospho-L-serine. O-Phospho-L-serine + 2-Oxoglutarate <=> 3-Phosphonooxypyruvate + L-Glutamate (R04173, EC 2.6.1.52). Catalysed by phosphoserine aminotransferase: D934_10885.
Step 3: O-Phospho-L-serine => L-Serine. Reaction R00582. No gene is listed for this step.

Proline biosynthesis, glutamate => proline (module M00015, partly present):
Step 1: L-Glutamate => L-Glutamyl 5-phosphate. ATP + L-Glutamate <=> ADP + L-Glutamyl 5-phosphate (R00239, EC 2.7.2.11). Catalysed by glutamate 5-kinase: D934_02550.
Step 2: L-Glutamyl 5-phosphate => L-Glutamate 5-semialdehyde. Reaction R03313. No gene is listed for this step.
Step 3: L-Glutamate 5-semialdehyde => (S)-1-Pyrroline-5-carboxylate. L-Glutamate 5-semialdehyde <=> (S)-1-Pyrroline-5-carboxylate + H2O (R03314). Non-enzymatic.
Step 4: (S)-1-Pyrroline-5-carboxylate => L-Proline. L-Proline + NADP+ <=> (S)-1-Pyrroline-5-carboxylate + NADPH + H+ (R01251, EC 1.5.1.2). Catalysed by pyrroline-5-carboxylate reductase: D934_00525.

Further reactions:
* L-Threonine => 2-Oxobutanoate. L-Threonine <=> 2-Oxobutanoate + Ammonia (R00996, EC 4.3.1.19). Catalysed by threonine dehydratase: D934_07425.
* L-Methionine => S-Adenosyl-L-methionine. Orthophosphate + Diphosphate + S-Adenosyl-L-methionine <=> ATP + L-Methionine + H2O (R00177, EC 2.5.1.6). Catalysed by S-adenosylmethionine synthetase: D934_07945.
* N-Acetylornithine => L-Ornithine. N-Acetylornithine + H2O <=> Acetate + L-Ornithine (R00669, EC 3.5.1.16). Catalysed by acetylornithine deacetylase: D934_02530.
* D-Xylulose 5-phosphate <=> D-Ribulose 5-phosphate. D-Ribulose 5-phosphate <=> D-Xylulose 5-phosphate (R01529, EC 5.1.3.1). Catalysed by ribulose-phosphate 3-epimerase: D934_01845.
* D-Ribulose 5-phosphate <=> D-Ribose 5-phosphate. D-Ribose 5-phosphate <=> D-Ribulose 5-phosphate (R01056, EC 5.3.1.6). Catalysed by ribose 5-phosphate isomerase A: D934_10000.
* D-Fructose 6-phosphate <=> D-Fructose 1,6-bisphosphate. ATP + D-Fructose 6-phosphate <=> ADP + D-Fructose 1,6-bisphosphate (R00756, EC 2.7.1.11). Catalysed by ATP-dependent phosphofructokinase / diphosphate-dependent phosphofructokinase: D934_02130.
* D-Fructose 1,6-bisphosphate <=> D-Glyceraldehyde 3-phosphate. D-Fructose 1,6-bisphosphate <=> Glycerone phosphate + D-Glyceraldehyde 3-phosphate (R01068, EC 4.1.2.13). Catalysed by fructose-bisphosphate aldolase, class I: D934_13070.
* Prephenate => L-Arogenate. Oxaloacetate + L-Arogenate <=> L-Aspartate + Prephenate (R01731, EC 2.6.1.57). Catalysed by aromatic-amino-acid transaminase: D934_01055.
* L-Arogenate => L-Phenylalanine. L-Arogenate <=> L-Phenylalanine + H2O + CO2 (R00691, EC 4.2.1.51). Catalysed by chorismate mutase / prephenate dehydratase: D934_10880.
* O-Acetyl-L-serine + Hydrogen sulfide => L-Cysteine. O-Acetyl-L-serine + Hydrogen sulfide <=> L-Cysteine + Acetate (R00897, EC 2.5.1.47). Catalysed by cysteine synthase: D934_13050.
* L-Serine + L-Homocysteine => L-Cystathionine. L-Serine + L-Homocysteine <=> L-Cystathionine + H2O (R01290, EC 4.2.1.22). Catalysed by cystathionine beta-synthase: D934_11855.
* D-Ribose 5-phosphate => 5-Phospho-alpha-D-ribose 1-diphosphate. ATP + D-Ribose 5-phosphate <=> AMP + 5-Phospho-alpha-D-ribose 1-diphosphate (R01049, EC 2.7.6.1). Catalysed by ribose-phosphate pyrophosphokinase: D934_00270.
* 3-Methyl-2-oxobutanoic acid => alpha-Isopropylmalate. alpha-Isopropylmalate + CoA <=> Acetyl-CoA + 3-Methyl-2-oxobutanoic acid + H2O (R01213, EC 2.3.3.13). Catalysed by 2-isopropylmalate synthase: D934_07420.
* alpha-Isopropylmalate => (2R,3S)-3-Isopropylmalate. (2R,3S)-3-Isopropylmalate <=> alpha-Isopropylmalate (R10170, EC 4.2.1.33). Catalysed by 3-isopropylmalate/(R)-2-methylmalate dehydratase large subunit: D934_11090; 3-isopropylmalate/(R)-2-methylmalate dehydratase small subunit: D934_11085.
* (2R,3S)-3-Isopropylmalate => 4-Methyl-2-oxopentanoate. (2R,3S)-3-Isopropylmalate + NAD+ <=> 4-Methyl-2-oxopentanoate + CO2 + NADH + H+ (R10052, EC 1.1.1.85). Catalysed by 3-isopropylmalate dehydrogenase: D934_11080.
* L-Aspartate => L-Asparagine. ATP + L-Aspartate + L-Glutamine + H2O <=> AMP + Diphosphate + L-Asparagine + L-Glutamate (R00578, EC 6.3.5.4). Catalysed by asparagine synthase (glutamine-hydrolysing): asnB (D934_01410).
* L-Glutamine => L-Glutamate. 2 L-Glutamate + NADP+ <=> L-Glutamine + 2-Oxoglutarate + NADPH + H+ (R00114, EC 1.4.1.13). Catalysed by glutamate synthase (NADPH) large chain: gltB (D934_00520); glutamate synthase (NADPH) small chain: D934_00515.
* Glycine <=> L-Serine. 5,10-Methylenetetrahydrofolate + Glycine + H2O <=> Tetrahydrofolate + L-Serine (R00945, EC 2.1.2.1). Catalysed by glycine hydroxymethyltransferase: glyA (D934_05455).
* L-Serine => Pyruvate. L-Serine <=> Pyruvate + Ammonia (R00220, EC 4.3.1.19). Catalysed by threonine dehydratase: D934_07425.
* 2-Oxoglutarate <=> L-Glutamate. L-Alanine + 2-Oxoglutarate <=> Pyruvate + L-Glutamate (R00258, EC 2.6.1.2). Catalysed by alanine-synthesizing transaminase: D934_11165.
* (S)-1-Pyrroline-5-carboxylate => L-Proline. L-Proline + NAD+ <=> (S)-1-Pyrroline-5-carboxylate + NADH + H+ (R01248, EC 1.5.1.2). Catalysed by pyrroline-5-carboxylate reductase: D934_00525.
* O-Phospho-L-serine => L-Cysteine. O-Phospho-L-serine + Hydrogen sulfide <=> L-Cysteine + Orthophosphate (R07274, EC 2.5.1.47). Catalysed by cysteine synthase: D934_13050.
* L-Histidinol => L-Histidine. L-Histidinol + 2 NAD+ + H2O <=> L-Histidine + 2 NADH + 2 H+ (R01158, EC 1.1.1.23). Catalysed by histidinol dehydrogenase: hisD.
* L-Leucine <=> 4-Methyl-2-oxopentanoate. L-Leucine + 2-Oxoglutarate <=> 4-Methyl-2-oxopentanoate + L-Glutamate (R01090, EC 2.6.1.42). Catalysed by branched-chain amino acid aminotransferase: D934_09925.

Modules complete in this genome:
* Valine/isoleucine biosynthesis, pyruvate => valine / 2-oxobutanoate => isoleucine (M00019)
* Tryptophan biosynthesis, chorismate => tryptophan (M00023)
* Phenylalanine biosynthesis, chorismate => phenylpyruvate => phenylalanine (M00024)
* Tyrosine biosynthesis, chorismate => HPP => tyrosine (M00025)
* Histidine biosynthesis, PRPP => histidine (M00026)
* Ornithine biosynthesis, glutamate => ornithine (M00028)
* Citrate cycle, first carbon oxidation, oxaloacetate => 2-oxoglutarate (M00010)
* Glycolysis, core module involving three-carbon compounds (M00002)
* PRPP biosynthesis, ribose-5P => PRPP (M00005)
* Lysine biosynthesis, succinyl-DAP pathway, aspartate => lysine (M00016)
* Threonine biosynthesis, aspartate => homoserine => threonine (M00018)
* Isoleucine biosynthesis, threonine => 2-oxobutanoate => isoleucine (M00570)
* Leucine biosynthesis, 2-oxoisovalerate => 2-oxoisocaproate (M00432)
* Arginine biosynthesis, glutamate => acetylcitrulline => arginine (M00845)
